Cardiolipin Biosynthesis CL(a-13:0/i-17:0/i-13:0/i-14:0) (SMP0047002, PW047908)

Organism: Homo sapiens
Category: Disease

Steps
1. NADH + Dihydroxyacetone phosphate + Hydrogen Ion => NAD + Glycerol 3-phosphate; catalyst: Glycerol-3-phosphate dehydrogenase [NAD(+)], cytoplasmic (GPD1)
2. Anteisotridecanoyl-CoA + Glycerol 3-phosphate => Coenzyme A + LPA(a-13:0/0:0); catalyst: Glycerol-3-phosphate acyltransferase 1, mitochondrial (GPAM)
3. Isoheptadecanoyl-CoA + LPA(a-13:0/0:0) => Coenzyme A + PA(a-13:0/i-17:0); catalyst: 1-acyl-sn-glycerol-3-phosphate acyltransferase epsilon (AGPAT5)
4. Cytidine triphosphate + PA(a-13:0/i-17:0) => CDP-DG(a-13:0/i-17:0) + Pyrophosphate; catalyst: Phosphatidate cytidylyltransferase 2 (CDS2); EC 2.7.7.41
5. CDP-DG(a-13:0/i-17:0) + Glycerol 3-phosphate => Cytidine monophosphate + PGP(a-13:0/i-17:0); catalyst: CDP-diacylglycerol--glycerol-3-phosphate 3-phosphatidyltransferase, mitochondrial (PGS1); EC 2.7.8.5
6. Water + PGP(a-13:0/i-17:0) => Phosphate + PG(a-13:0/i-17:0); catalyst: Phosphatidylglycerophosphatase and protein-tyrosine phosphatase 1 (PTPMT1)
7. CDP-DG(i-13:0/i-14:0) + PG(a-13:0/i-17:0) => Cytidine monophosphate + CL(a-13:0/i-17:0/i-13:0/i-14:0); catalyst: Cardiolipin synthase (CRLS1)

Linked pathways
Glycolysis via Dihydroxyacetone phosphate

Proteins
Phosphatidate cytidylyltransferase 2 (CDS2, O95674); Cardiolipin synthase (CRLS1, Q9UJA2); CDP-diacylglycerol--glycerol-3-phosphate 3-phosphatidyltransferase, mitochondrial (PGS1, Q32NB8); Glycerol-3-phosphate acyltransferase 1, mitochondrial (GPAM, Q9HCL2); Glycerol-3-phosphate dehydrogenase [NAD(+)], cytoplasmic (GPD1, P21695); Phosphatidylglycerophosphatase and protein-tyrosine phosphatase 1 (PTPMT1, Q8WUK0); 1-acyl-sn-glycerol-3-phosphate acyltransferase epsilon (AGPAT5, Q9NUQ2)

Metabolites
Anteisotridecanoyl-CoA; CDP-DG(a-13:0/i-17:0); CDP-DG(i-13:0/i-14:0); CL(a-13:0/i-17:0/i-13:0/i-14:0); Coenzyme A; Cytidine monophosphate; Cytidine triphosphate; Dihydroxyacetone phosphate; Glycerol 3-phosphate; Hydrogen Ion; Isoheptadecanoyl-CoA; LPA(a-13:0/0:0); NAD; NADH; PA(a-13:0/i-17:0); PG(a-13:0/i-17:0); PGP(a-13:0/i-17:0); Phosphate; Pyrophosphate; Water

Summary
Cardiolipin (CL) is an important component of the inner mitochondrial membrane where it constitutes about 20% of the total lipid composition. It is essential for the optimal function of numerous enzymes that are involved in mitochondrial energy metabolism. (Wikipedia) Cardiolipin biosynthesis occurs mainly in the mitochondria, but there also exists an alternative synthesis route for CDP-diacylglycerol that takes place in the endoplasmic reticulum. This second route may supplement this pathway. All membrane-localized enzymes are coloured dark green in the image. First, dihydroxyacetone phosphate (or glycerone phosphate) from glycolysis is used by the cytosolic enzyme glycerol-3-phosphate dehydrogenase [NAD(+)] to synthesize sn-glycerol 3-phosphate. Second, the mitochondrial outer membrane enzyme glycerol-3-phosphate acyltransferase esterifies an acyl-group to the sn-1 position of sn-glycerol 3-phosphate to form 1-acyl-sn-glycerol 3-phosphate (lysophosphatidic acid or LPA). Third, the enzyme 1-acyl-sn-glycerol-3-phosphate acyltransferase converts LPA into phosphatidic acid (PA or 1,2-diacyl-sn-glycerol 3-phosphate) by esterifying an acyl-group to the sn-2 position of the glycerol backbone. PA is then transferred to the inner mitochondrial membrane to continue cardiolipin synthesis. Fourth, magnesium-dependent phosphatidate cytidylyltransferase catalyzes the conversion of PA into CDP-diacylglycerol. Fifth, CDP-diacylglycerol--glycerol-3-phosphate 3-phosphatidyltransferase synthesizes phosphatidylglycerophosphate (PGP). Sixth, phosphatidylglycerophosphatase and protein-tyrosine phosphatase dephosphorylates PGP to form phosphatidylglycerol (PG). Last, cardiolipin synthase catalyzes the synthesis of cardiolipin by transferring a phosphatidyl group from a second CDP-diacylglycerol to PG. It requires a divalent metal cation cofactor. Newly synthesized cardiolipins undergo remodeling, a process carried out by the enzyme tafazzin. A mutated tafazzin gene disrupts this post-synthetic remodeling and causes Barth syndrome (BTHS), an X-linked human disease (PMID: 16973164). BTHS patients seem to lack acyl specificity and consequently, many potential cardiolipin species can exist (PMID: 16226238).

References
PMID 16678169, PMID 21173190, PMID 22409430, PMID 18238778, PMID 16460752, PMID 24549054, PMID 7772607, PMID 14702039, PMID 17974005